One subsystem of AGORA2 Escherichia coli O104 H4 str C227 11, a genome-scale metabolic model of Escherichia coli O104 H4 str C227 11, version 2.01: 37 reactions and 67 genes.

1. 6-phospho-beta-glucosidase, EC 3.2.1.86
   H2O + Salicin 6-phosphate → 2-(Hydroxymethyl)phenol + D-Glucose 6-phosphate  (cytosol)
   Genes: C22711_RS23315 or WP_000078722.1 or WP_001387767.1 or WP_000110337.1

2. alpha-D-Glucose 6-phosphate ketol-isomerase, EC 5.3.1.9
   D-Glucose 6-phosphate ⇌ beta-D-glucose 6-phosphate  (cytosol)
   Genes: WP_000789986.1 or C22711_RS24620

3. beta-D-Glucose 6-phosphate ketol-isomerase, EC 5.3.1.9
   beta-D-glucose 6-phosphate ⇌ D-Fructose 6-phosphate  (cytosol)
   Genes: WP_000789986.1 or C22711_RS24620

4. Phosphofructokinase, EC 2.7.1.11
   ATP + D-Fructose 6-phosphate → ADP + D-Fructose 1,6-bisphosphate + H+  (cytosol)
   Genes: 1048254.3.3063_22.peg or 1048254.3.556_23.peg

5. Fructose-Bisphosphate Aldolase, EC 4.1.2.13
   D-Fructose 1,6-bisphosphate ⇌ Dihydroxyacetone phosphate + Glyceraldehyde 3-phosphate  (cytosol)
   Genes: 1048254.3.1031_4.peg or 1048254.3.1877_5.peg

6. Triose-Phosphate Isomerase, EC 5.3.1.1
   Dihydroxyacetone phosphate ⇌ Glyceraldehyde 3-phosphate  (cytosol)
   Genes: 1048254.3.3066_45.peg

7. Glyceraldehyde-3-Phosphate Dehydrogenase, EC 1.2.1.12, 1.2.1.59
   Glyceraldehyde 3-phosphate + NAD+ + phosphate ⇌ 3-Phospho-D-glyceroyl phosphate + H+ + NADH  (cytosol)
   Genes: 1048254.3.149_11.peg

8. Acylphosphatase, EC 3.6.1.7
   3-Phospho-D-glyceroyl phosphate + H2O → 3-Phospho-D-glycerate + H+ + phosphate  (cytosol)
   Genes: C22711_RS06340

9. Phosphoglycerate Kinase, EC 2.7.2.3
   3-Phospho-D-glycerate + ATP ⇌ 3-Phospho-D-glyceroyl phosphate + ADP  (cytosol)
   Genes: 1048254.3.1878_30.peg

10. Phosphoglycerate Mutase, EC 5.4.2.1, 5.4.2.11, 5.4.2.12
   D-Glycerate 2-phosphate ⇌ 3-Phospho-D-glycerate  (cytosol)
   Genes: 1048254.3.3617_33.peg or 1048254.3.4383_33.peg

11. Fructose-Bisphosphatase, EC 3.1.3.11
   D-Fructose 1,6-bisphosphate + H2O → D-Fructose 6-phosphate + phosphate  (cytosol)
   Genes: 1048254.3.1887_10.peg or 1048254.3.3072_10.peg or 1048254.3.3419_8.peg

12. Glucose-6-Phosphate Isomerase, EC 5.3.1.9
   D-Glucose 6-phosphate ⇌ D-Fructose 6-phosphate  (cytosol)
   Genes: 1048254.3.3171_27.peg

13. phosphoglucomutase, EC 5.4.2.2
   beta D-Glucose 1-phosphate ⇌ beta-D-glucose 6-phosphate  (cytosol)
   Genes: (C22711_RS27070 or WP_000775799.1) or (C22711_RS27070 or WP_000775799.1)

14. Phosphoglucomutase, EC 5.4.2.2, 5.4.2.5, 5.4.2.8
   D-Glucose 1-phosphate ⇌ D-Glucose 6-phosphate  (cytosol)
   Genes: (WP_000974363.1_B or C22711_RS04505 or C22711_RS29605 or WP_000974363.1_A) or (WP_000775799.1 or C22711_RS27070)

15. Salicin 6 phosphate glucohydrolase, EC 3.2.1.86
   H2O + Salicin 6-phosphate → 2-(Hydroxymethyl)phenol + beta-D-glucose 6-phosphate  (cytosol)
   Genes: C22711_RS20130 or (C22711_RS23315 or WP_000078722.1 or WP_001387767.1 or WP_000110337.1) or (C22711_RS23315 or WP_000078722.1 or WP_001387767.1 or WP_000110337.1)

16. Arbutin 6-phosphate glucohydrolase, EC 3.2.1.86
   Arbutin 6-phosphate + H2O → D-Glucose 6-phosphate + Hydroquinone  (cytosol)
   Genes: WP_000110337.1 or C22711_RS23315 or WP_000078722.1 or WP_001387767.1

17. Arbutin 6-phosphate glucohydrolase, EC 3.2.1.86
   Arbutin 6-phosphate + H2O → beta-D-glucose 6-phosphate + Hydroquinone  (cytosol)
   Genes: C22711_RS20130 or (WP_000078722.1 or WP_001387767.1 or C22711_RS23315 or WP_000110337.1) or (WP_000110337.1 or WP_000078722.1 or WP_001387767.1 or C22711_RS23315)

18. alpha-D-Hexose 1-phosphate 1,6-phosphomutase
   alpha-D-Hexose 1-phosphate ⇌ alpha-D-Hexose 6-phosphate  (cytosol)
   Genes: C22711_RS27070 or WP_000775799.1

19. alcohol dehydrogenase (ethanol), EC 1.1.1.1, 1.1.1.71
   Ethanol + NAD+ ⇌ Acetaldehyde + H+ + NADH  (cytosol)
   Genes: (C22711_RS08145 or C22711_RS22710 or C22711_RS25555 or WP_000061766.1 or C22711_RS09570 or C22711_RS08335 or C22711_RS08150 or C22711_RS16700 or WP_001422798.1 or WP_000737352.1 or C22711_RS24765) or (C22711_RS25555 or C22711_RS22710 or C22711_RS08145 or WP_000737352.1 or C22711_RS24765 or C22711_RS16700 or C22711_RS08150 or C22711_RS08335 or WP_001422798.1 or WP_000061766.1 or C22711_RS09570)

20. Aldehyde Dehydrogenase (Acetaldehyde, NAD), EC 1.2.1.3, 1.2.1.5
   Acetaldehyde + H2O + NAD+ → Acetate + 2 H+ + NADH  (cytosol)
   Genes: WP_000153502.1 or WP_000183978.1

21. Acetyl Coenzyme A Synthetase, EC 6.2.1.1
   Acetate + ATP + CoA → Acetyl-CoA + AMP + Diphosphate  (cytosol)
   Genes: WP_000078239.1 or C22711_RS24355

22. pyruvate dehydrogenase (dihydrolipoamide) reversible, EC 2.3.1.12
   S-Acetyldihydrolipoamide + CoA ⇌ Acetyl-CoA + dihydrolipoamide  (cytosol)
   Genes: C22711_RS06895

23. pyruvate dehydrogenase (dihydrolipoamide dehydrogenase), EC 1.8.1.4
   dihydrolipoamide + NAD+ → H+ + lipoamide + NADH  (cytosol)
   Genes: C22711_RS06890 or C22711_RS06890 or C22711_RS26550

24. aldehyde dehydrogenase D glyceraldehyde NAD
   D-Glyceraldehyde + H2O + NAD+ → D-glycerate + 2 H+ + NADH  (cytosol)
   Genes: WP_000153502.1 or WP_000183978.1

25. 6-phospho-beta-glucosidase, EC 3.2.1.86
   6-Phospho-beta-D-glucosyl-(1,4)-D-glucose + H2O → D-Glucose 6-phosphate + D-glucose  (cytosol)
   Genes: (WP_000110337.1 or WP_000078722.1 or WP_001387767.1 or C22711_RS23315) or (WP_000110337.1 or WP_001387767.1 or WP_000078722.1 or C22711_RS23315)

26. aldose 1-epimerase (glucose), reversible, EC 5.1.3.3
   beta D-glucose ⇌ D-glucose  (cytosol)
   Genes: (C22711_RS04860 or C22711_RS25570 or WP_000846261.1) or C22711_RS04875

27. Hexokinase (D-Glucose:ATP), EC 2.7.1.1, 2.7.1.2
   ATP + D-glucose → ADP + D-Glucose 6-phosphate + H+  (cytosol)
   Genes: WP_000170346.1 or C22711_RS01075

28. Enolase, EC 4.2.1.11
   D-Glycerate 2-phosphate ⇌ H2O + Phosphoenolpyruvate  (cytosol)
   Genes: 1048254.3.1719_3.peg

29. Pyruvate Kinase, EC 2.7.1.40
   ADP + H+ + Phosphoenolpyruvate → ATP + Pyruvate  (cytosol)
   Genes: 1048254.3.456_36.peg or 1048254.3.701_36.peg

30. L-Lactate Dehydrogenase, EC 1.1.1.27
   L-lactate + NAD+ ⇌ H+ + NADH + Pyruvate  (cytosol)
   Genes: C22711_RS16840 or C22711_RS16840

31. phosphoenolpyruvate synthase, EC 2.7.9.2
   ATP + H2O + Pyruvate → AMP + 2 H+ + Phosphoenolpyruvate + phosphate  (cytosol)
   Genes: WP_000069353.1 or C22711_RS13040

32. fructose-1-phosphate kinase, EC 2.7.1.56
   ATP + D-Fructose 1-phosphate → ADP + D-Fructose 1,6-bisphosphate + H+  (cytosol)
   Genes: (unknown gene and (C22711_RS02330 or WP_000091263.1)) or (C22711_RS04865 or WP_000053415.1)

33. Glucose-1-phosphatase, irreversible
   D-Glucose 1-phosphate + H2O → D-glucose + phosphate  (cytosol)
   Genes: C22711_RS11670

34. glucose-1-phosphate adenylyltransferase, EC 2.7.7.27
   ATP + D-Glucose 1-phosphate + H+ → ADP alpha-D-glucoside(2-) + Diphosphate  (cytosol)
   Genes: unknown gene and (WP_000253975.1 or C22711_RS18820)

35. ATPD-glucose 6-phosphotransferase, EC 2.7.1.1
   ATP + beta D-glucose → ADP + beta-D-glucose 6-phosphate + H+  (cytosol)
   Genes: C22711_RS01075 or WP_000170346.1

36. 3-Phospho-D-erythronate hydro-lyase
   3-Phospho-D-erythronate ⇌ H2O + Phosphoenol-4-deoxy-3-tetrulosonate  (cytosol)
   Genes: C22711_RS01855 or WP_001255609.1

37. Phosphofructokinase, EC 2.7.1.11
   ATP + D-Tagatose 6-phosphate → ADP + H+ + D-Tagatose 1,6-biphosphate  (cytosol)
   Genes: ((C22711_RS02330 or WP_000091263.1) and unknown gene) or C22711_RS25755 or (C22711_RS04865 or WP_000053415.1)

Subsystem: Glycolysis/gluconeogenesis